Sulfur metabolism - Mycolicibacterium smegmatis INHR1
KEGG pathway msn00920
Organism: Mycolicibacterium smegmatis INHR1 (Prokaryotes > Bacteria > Actinomycetota > Mycolicibacterium)
Genes are placed on KEGG's reference pathway by orthology. The organism may not use every step.
Class: Metabolism > Energy metabolism

[Assimilatory sulfate reduction, sulfate => H2S (module M00176, complete in this genome)]
1. Sulfate <=> Adenylyl sulfate. ATP + Sulfate <=> Diphosphate + Adenylyl sulfate (R00529, EC 2.7.7.4). Catalysed by bifunctional enzyme CysN/CysC: LI99_24625; sulfate adenylyltransferase subunit 2: LI99_24630.
2. Adenylyl sulfate => 3'-Phosphoadenylyl sulfate. ATP + Adenylyl sulfate <=> ADP + 3'-Phosphoadenylyl sulfate (R00509, EC 2.7.1.25). Catalysed by bifunctional enzyme CysN/CysC: LI99_24625.
3. 3'-Phosphoadenylyl sulfate => Sulfite. Thioredoxin + 3'-Phosphoadenylyl sulfate <=> Thioredoxin disulfide + Sulfite + Adenosine 3',5'-bisphosphate (R02021, EC 1.8.4.8). Catalysed by phosphoadenosine phosphosulfate reductase: LI99_22405.
4. Sulfite <=> Hydrogen sulfide. Hydrogen sulfide + 3 NADP+ + 3 H2O <=> Sulfite + 3 NADPH + 3 H+ (R00858, EC 1.8.1.2). Catalysed by sulfite reductase (NADPH) flavoprotein alpha-component: LI99_20860. Alternatively: Hydrogen sulfide + 6 Oxidized ferredoxin + 3 H2O <=> Sulfite + 6 Reduced ferredoxin + 6 H+ (R00859, EC 1.8.7.1). Catalysed by sulfite reductase (ferredoxin): LI99_22400.

[Cysteine biosynthesis, serine => cysteine (module M00021, complete in this genome)]
1. L-Serine => O-Acetyl-L-serine. L-Serine + Acetyl-CoA <=> O-Acetyl-L-serine + CoA (R00586, EC 2.3.1.30). Catalysed by serine O-acetyltransferase: LI99_29410.
2. O-Acetyl-L-serine + Hydrogen sulfide => L-Cysteine. O-Acetyl-L-serine + Hydrogen sulfide <=> L-Cysteine + Acetate (R00897, EC 2.5.1.47). Catalysed by cysteine synthase: LI99_30675.

[Further reactions]
* 3'-Phosphoadenylyl sulfate => Adenylyl sulfate. 3'-Phosphoadenylyl sulfate + H2O <=> Adenylyl sulfate + Orthophosphate (R00508, EC 3.1.3.7). Catalysed by 3'(2'), 5'-bisphosphate nucleotidase: LI99_20780, LI99_24620; bifunctional oligoribonuclease and PAP phosphatase NrnA: LI99_13090.
* O-Succinyl-L-homoserine + Hydrogen sulfide => Succinate + L-Homocysteine. O-Succinyl-L-homoserine + Hydrogen sulfide <=> L-Homocysteine + Succinate (R01288, EC 2.5.1.48, 2.5.1.-). Catalysed by cystathionine gamma-synthase: LI99_26045; O-succinylhomoserine sulfhydrylase: LI99_03820.
* Methanethiol => Hydrogen sulfide. Methanethiol + Oxygen + H2O <=> Hydrogen sulfide + Formaldehyde + Hydrogen peroxide (R01851, EC 1.8.3.4). Catalysed by methanethiol oxidase: LI99_10430.
* Thiosulfate => Sulfite. Thiosulfate + Cyanide ion <=> Sulfite + Thiocyanate (R01931, EC 2.8.1.1). Catalysed by thiosulfate/3-mercaptopyruvate sulfurtransferase: LI99_09020, LI99_16105, LI99_28630.
* L-Homoserine => O-Succinyl-L-homoserine. Succinyl-CoA + L-Homoserine <=> CoA + O-Succinyl-L-homoserine (R01777, EC 2.3.1.46). Catalysed by homoserine O-acetyltransferase/O-succinyltransferase: LI99_08250, LI99_33465.
* Alkanesulfonate => Sulfite. Alkanesulfonate + Reduced FMN + Oxygen <=> Aldehyde + FMN + Sulfite + H2O (R07210, EC 1.14.14.5). Catalysed by FMN reductase: LI99_13925; alkanesulfonate monooxygenase: LI99_13195, LI99_19130, LI99_20355, LI99_22465.
* Dimethyl sulfone => Methanesulfonic acid. Dimethyl sulfone + 2 Reduced FMN + 2 Oxygen <=> Methanesulfonic acid + Formaldehyde + 2 FMN + 2 H2O (R10203, EC 1.14.14.35). Catalysed by dimethylsulfone monooxygenase: LI99_27290.
* Methanesulfonic acid => Sulfite. Methanesulfonic acid + Reduced FMN + Oxygen <=> FMN + Sulfite + H2O + Formaldehyde (R10206, EC 1.14.14.34, 1.14.14.5). Catalysed by FMN reductase: LI99_13925; alkanesulfonate monooxygenase: LI99_13195, LI99_19130, LI99_20355, LI99_22465.

[Other genes on the map]
* LI99_22430: sulfate ABC transporter substrate-binding protein [K23163]
* LI99_22425: sulfate ABC transporter permease [K02046]
* LI99_22420: sulfate ABC transporter [K02047]
* LI99_22415: sulfate ABC transporter ATP-binding protein [K02045; EC 7.3.2.3]
* LI99_00575: glycine/betaine ABC transporter substrate-binding protein [K15551]
* LI99_00570: ABC transporter permease [K15552]
* LI99_00580: ABC transporter [K10831; EC 7.6.2.7]
* LI99_02730: ABC transporter substrate-binding protein [K15553]
* LI99_06145: ABC transporter substrate-binding protein [K15553]
* LI99_10455: nitrate ABC transporter substrate-binding protein [K15553]
* LI99_19135: ABC transporter substrate-binding protein [K15553]
* LI99_22700: nitrate ABC transporter substrate-binding protein [K15553]
* LI99_27340: nitrate ABC transporter substrate-binding protein [K15553]
* LI99_02725: ABC transporter permease [K15554]
* LI99_19145: ABC transporter permease [K15554]
* LI99_22710: ABC transporter permease [K15554]
* LI99_27345: ABC transporter permease [K15554]
* LI99_02735: ABC transporter [K15555; EC 7.6.2.14]
* LI99_06155: ABC transporter ATP-binding protein [K15555; EC 7.6.2.14]
* LI99_19140: sulfonate ABC transporter ATP-binding protein [K15555; EC 7.6.2.14]
* LI99_22705: sulfonate ABC transporter ATP-binding protein [K15555; EC 7.6.2.14]
* LI99_27350: sulfonate ABC transporter ATP-binding protein [K15555; EC 7.6.2.14]

[Modules complete in this genome]
* Cysteine biosynthesis, serine => cysteine (M00021)
* Assimilatory sulfate reduction, sulfate => H2S (M00176)
